Generated by homology with MetaCyc database (JunGeng/Microbiota-D3): ADP-L-glycero-beta-D-manno-heptose biosynthesis
Organism: Haemophilus haemolyticus
5 reactions and 4 genes.

1. D-sedoheptulose 7-phosphate isomerase (RXN0-4301), EC 5.3.1.28
   Sedoheptulose7-phosphate => D-glycero-D-manno-heptose 7-phosphate  (system)
   Genes: WP_005646457.1

2. heptose 7-phosphate kinase (RXN0-4341), EC 2.7.1.167
   ATP + D-glycero-D-manno-heptose 7-phosphate => ADP + D-glycero-beta-D-manno-heptose 1,7-bisphosphate + H+  (system)
   Genes: WP_005644985.1

3. D-glycero-beta-D-manno-heptose-1,7-bisphosphate 7-phosphatase (RXN0-4361), EC 3.1.3.82
   D-glycero-beta-D-manno-heptose 1,7-bisphosphate + H2O => D-glycero-beta-D-manno-heptose 1-phosphate + phosphate  (system)
   Genes: WP_005646718.1

4. heptose 1-phosphate adenyltransferase (RXN0-4342), EC 2.7.7.70
   ATP + D-glycero-beta-D-manno-heptose 1-phosphate + H+ => ADP-D-glycero-beta-D-manno-heptose + diphosphate  (system)
   Genes: WP_005644985.1

5. ADP-L-glycero-D-mannoheptose 6-epimerase (5.1.3.20-RXN), EC 5.1.3.20
   ADP-D-glycero-beta-D-manno-heptose => ADP-L-glycero-beta-D-manno-heptose  (system)
   Genes: WP_005644527.1